A KEGG organism pathway
Organism: Ehrlichia chaffeensis Jax (Prokaryotes > Bacteria > Alphaproteobacteria > Ehrlichia)
Derived from the reference map by orthology, which does not show that the pathway is active here.
Only part of this genome's gene assignments is listed here.

## Reaction sequence 1 (genes listed for only part of it)
Step 1: L-Aspartate => 4-Phospho-L-aspartate. Reaction R00480.
Step 2: 4-Phospho-L-aspartate => L-Aspartate 4-semialdehyde. L-Aspartate 4-semialdehyde + Orthophosphate + NADP+ <=> 4-Phospho-L-aspartate + NADPH + H+ (R02291, EC 1.2.1.11). Catalysed by aspartate-semialdehyde dehydrogenase: asd (ECHJAX_0016).
Step 3: L-Aspartate 4-semialdehyde => (2S,4S)-4-Hydroxy-2,3,4,5-tetrahydrodipicolinate. L-Aspartate 4-semialdehyde + Pyruvate <=> (2S,4S)-4-Hydroxy-2,3,4,5-tetrahydrodipicolinate + H2O (R10147, EC 4.3.3.7). Catalysed by 4-hydroxy-tetrahydrodipicolinate synthase: dapA (ECHJAX_0318).
Step 4: (2S,4S)-4-Hydroxy-2,3,4,5-tetrahydrodipicolinate => 2,3,4,5-Tetrahydrodipicolinate. 2,3,4,5-Tetrahydrodipicolinate + NAD+ + H2O <=> (2S,4S)-4-Hydroxy-2,3,4,5-tetrahydrodipicolinate + NADH + H+ (R04198, EC 1.17.1.8). Catalysed by 4-hydroxy-tetrahydrodipicolinate reductase: dapB (ECHJAX_0678). Alternatively: 2,3,4,5-Tetrahydrodipicolinate + NADP+ + H2O <=> (2S,4S)-4-Hydroxy-2,3,4,5-tetrahydrodipicolinate + NADPH + H+ (R04199, EC 1.17.1.8). Catalysed by 4-hydroxy-tetrahydrodipicolinate reductase: dapB.
Step 5: 2,3,4,5-Tetrahydrodipicolinate => N-Succinyl-2-L-amino-6-oxoheptanedioate. Succinyl-CoA + 2,3,4,5-Tetrahydrodipicolinate + H2O <=> CoA + N-Succinyl-2-L-amino-6-oxoheptanedioate (R04365, EC 2.3.1.117). Catalysed by 2,3,4,5-tetrahydropyridine-2,6-dicarboxylate N-succinyltransferase: dapD (ECHJAX_1021).
Step 6: N-Succinyl-2-L-amino-6-oxoheptanedioate <=> N-Succinyl-LL-2,6-diaminoheptanedioate. N-Succinyl-LL-2,6-diaminoheptanedioate + 2-Oxoglutarate <=> N-Succinyl-2-L-amino-6-oxoheptanedioate + L-Glutamate (R04475, EC 2.6.1.17). Catalysed by acetylornithine/N-succinyldiaminopimelate aminotransferase: argD (ECHJAX_0264).
Step 7: N-Succinyl-LL-2,6-diaminoheptanedioate => LL-2,6-Diaminoheptanedioate. N-Succinyl-LL-2,6-diaminoheptanedioate + H2O <=> Succinate + LL-2,6-Diaminoheptanedioate (R02734, EC 3.5.1.18). Catalysed by succinyl-diaminopimelate desuccinylase: dapE (ECHJAX_0944).
Step 8: LL-2,6-Diaminoheptanedioate <=> meso-2,6-Diaminoheptanedioate (R02735, EC 5.1.1.7). Catalysed by diaminopimelate epimerase: dapF (ECHJAX_1028).
Step 9: meso-2,6-Diaminoheptanedioate => L-Lysine. meso-2,6-Diaminoheptanedioate <=> L-Lysine + CO2 (R00451, EC 4.1.1.20). Catalysed by diaminopimelate decarboxylase: lysA (ECHJAX_0636).

The pathway described above: Lysine biosynthesis - Ehrlichia chaffeensis Jax
KEGG pathway echj00300
Class: Metabolism > Amino acid metabolism

## Modules complete in this genome
  Lysine biosynthesis, succinyl-DAP pathway, aspartate => lysine (M00016)
